AGORA2 Escherichia coli 541 15: Ascorbate and aldarate metabolism
Organism: Escherichia coli 541 15
8 reactions and 10 genes.

1. 2-Dehydro-3-deoxy-L-arabinonate hydro-lyase, EC 4.2.1.43
   2-Dehydro-3-deoxy-L-pentonate -> 2,5-Dioxopentanoate + H2O  (cytosol)
   Genes: WP_000048190.1 or EC54115_RS19300
   MetaNetX MNXR7131

2. L-ascorbate 6-phosphate lactonase, EC 3.1.1.-
   L-ascorbate-6-phosphate + H2O -> 3-keto-L-gulonate-6-phosphate + H+  (cytosol)
   Genes: EC54115_RS22065
   MetaNetX MNXR68413

3. galactarate dehydratase, EC 4.2.1.42
   D-Galactarate -> 5-Dehydro-4-deoxy-D-glucarate + H2O  (cytosol)
   Genes: EC54115_RS17985 or (WP_001226590.1 or EC54115_RS00405)
   MetaNetX MNXR2498

4. 5-dehydro-4-deoxyglucarate aldolase, EC 4.1.2.20
   5-Dehydro-4-deoxy-D-glucarate -> 2-Hydroxy-3-oxopropanoate + Pyruvate  (cytosol)
   Genes: EC54115_RS17995
   MetaNetX MNXR2674

5. 2-dehydro-3-deoxyglucarate aldolase (EC 4.1.2.20)
   2-Hydroxy-3-oxopropanoate + Pyruvate <-> 2-Dehydro-3-deoxy-D-glucarate  (cytosol)
   Genes: EC54115_RS17995
   MetaNetX MNXR6097

6. glucarate dehydratase, EC 4.2.1.40
   D-glucarate(2-) -> 5-Dehydro-4-deoxy-D-glucarate + H2O  (cytosol)
   Genes: WP_000098237.1 or EC54115_RS10255
   MetaNetX MNXR2675

7. D-glucarate hydro-lyase, EC 4.2.1.40
   D-glucarate(2-) -> 2-Dehydro-3-deoxy-D-glucarate + H2O  (cytosol)
   Genes: EC54115_RS10255 or WP_000098237.1
   MetaNetX MNXR17798

8. L-Gulono-1,4-lactone lactonohydrolase
   L-gulono-1,4-lactone + H2O <-> L-gulonate + H+  (cytosol)
   Genes: WP_000635545.1